# Metabolic pathways - Allobosea sp. Tri-49 (part 10 of 10)
KEGG pathway boi01100
Organism: Allobosea sp. Tri-49 (Prokaryotes > Bacteria > Alphaproteobacteria > Allobosea)
Derived from the reference map by orthology, which does not show that the pathway is active here.

## Further reactions
Nicotinamide D-ribonucleotide <=> NAD+. NAD+ + H2O <=> AMP + Nicotinamide D-ribonucleotide (R00103, EC 3.6.1.22, 3.6.1.9). Catalysed by NAD+ diphosphatase: BLM15_15955; nucleoside triphosphate diphosphatase: BLM15_05960.
Nicotinamide D-ribonucleotide <=> NAD+. ATP + Nicotinamide D-ribonucleotide <=> Diphosphate + NAD+ (R00137, EC 2.7.7.18). Catalysed by nicotinate-nucleotide adenylyltransferase: BLM15_23325.
Nicotinamide D-ribonucleotide <=> Nicotinate D-ribonucleotide. Nicotinamide D-ribonucleotide + H2O <=> Nicotinate D-ribonucleotide + Ammonia (R02322, EC 3.5.1.42). Catalysed by nicotinamide-nucleotide amidase: BLM15_06470, BLM15_29085, BLM15_30060.
2-Dehydro-3-deoxy-L-rhamnonate <=> 2,4-Diketo-3-deoxy-L-fuconate. 2-Dehydro-3-deoxy-L-rhamnonate + NAD+ <=> 2,4-Diketo-3-deoxy-L-fuconate + NADH + H+ (R11339, EC 1.1.1.401). Catalysed by 2-dehydro-3-deoxy-L-rhamnonate dehydrogenase (NAD+): BLM15_15895, BLM15_16500, BLM15_19670.
2,4-Diketo-3-deoxy-L-fuconate <=> (S)-Lactate. 2,4-Diketo-3-deoxy-L-fuconate + H2O <=> (S)-Lactate + Pyruvate (R10691, EC 3.7.1.26). Catalysed by 2,4-didehydro-3-deoxy-L-rhamnonate hydrolase: BLM15_09185.
Deoxycytidine <=> Deoxyuridine. Deoxycytidine + H2O <=> Deoxyuridine + Ammonia (R02485, EC 3.5.4.5). Catalysed by cytidine deaminase: BLM15_20665.
Deoxyuridine <=> dUMP. dUMP + H2O <=> Deoxyuridine + Orthophosphate (R02102, EC 3.1.3.5, 3.1.3.89). Catalysed by 5'/3'-nucleotidase: BLM15_09715; 5'-nucleotidase: BLM15_24555; 5'-nucleotidase / UDP-sugar diphosphatase: BLM15_22110.
Deoxyuridine <=> Uracil. Deoxyuridine + Orthophosphate <=> Uracil + 2-Deoxy-D-ribose 1-phosphate (R02484, EC 2.4.2.4, 2.4.2.1). Catalysed by thymidine phosphorylase: BLM15_19780, BLM15_20680; purine-nucleoside phosphorylase: BLM15_20670.
(R)-Lactaldehyde <=> Methylglyoxal. (R)-Lactaldehyde + NAD+ <=> Methylglyoxal + NADH + H+ (R02527, EC 1.1.1.79). Catalysed by glyoxylate/hydroxypyruvate reductase: BLM15_17020, BLM15_20685.
(R)-S-Lactoylglutathione <=> Methylglyoxal. (R)-S-Lactoylglutathione <=> Glutathione + Methylglyoxal (R02530, EC 4.4.1.5). Catalysed by lactoylglutathione lyase: BLM15_12355.
beta-D-Fructose 6-phosphate <=> alpha-D-Glucose 6-phosphate. alpha-D-Glucose 6-phosphate <=> beta-D-Fructose 6-phosphate (R02740, EC 5.3.1.9). Catalysed by glucose-6-phosphate isomerase: BLM15_24125.
2-Deoxy-D-ribose 1-phosphate <=> 2-Deoxy-D-ribose 5-phosphate (R02749, EC 5.4.2.7). Catalysed by phosphopentomutase: BLM15_16015.
2-Deoxy-D-ribose 5-phosphate <=> D-Glyceraldehyde 3-phosphate. 2-Deoxy-D-ribose 5-phosphate <=> D-Glyceraldehyde 3-phosphate + Acetaldehyde (R01066, EC 4.1.2.4). Catalysed by deoxyribose-phosphate aldolase: BLM15_20675.
2-Deoxy-D-ribose 5-phosphate <=> Deoxyribose. 2-Deoxy-D-ribose 5-phosphate + ADP <=> Deoxyribose + ATP (R02750, EC 2.7.1.15). Catalysed by ribokinase: BLM15_20765.
3-Oxoacyl-[acyl-carrier protein] <=> (3R)-3-Hydroxyacyl-[acyl-carrier protein]. (3R)-3-Hydroxyacyl-[acyl-carrier protein] + NADP+ <=> 3-Oxoacyl-[acyl-carrier protein] + NADPH + H+ (R02767, EC 1.1.1.100). Catalysed by 3-oxoacyl-[acyl-carrier protein] reductase: fabG, BLM15_01075, BLM15_02215, BLM15_07065, BLM15_18535, BLM15_18570, BLM15_21675, BLM15_26200, BLM15_28160.
(3R)-3-Hydroxyacyl-[acyl-carrier protein] <=> trans-2,3-Dehydroacyl-[acyl-carrier protein]. (3R)-3-Hydroxyacyl-[acyl-carrier protein] <=> trans-2,3-Dehydroacyl-[acyl-carrier protein] + H2O (R10208, EC 4.2.1.59). Catalysed by 3-hydroxyacyl-[acyl-carrier protein] dehydratase / trans-2-decenoyl-[acyl-carrier protein] isomerase: BLM15_17545; 3-hydroxyacyl-[acyl-carrier-protein] dehydratase: BLM15_05695, BLM15_21690.
UDP-N-acetylmuramoyl-L-alanine <=> UDP-N-acetylmuramoyl-L-alanyl-D-glutamate. ATP + UDP-N-acetylmuramoyl-L-alanine + D-Glutamate <=> ADP + Orthophosphate + UDP-N-acetylmuramoyl-L-alanyl-D-glutamate (R02783, EC 6.3.2.9). Catalysed by UDP-N-acetylmuramoylalanine--D-glutamate ligase: murD (BLM15_01305).
UDP-N-acetylmuramoyl-L-alanyl-gamma-D-glutamyl-L-lysine <=> UDPMurNAc(oyl-L-Ala-D-gamma-Glu-L-Lys-D-Ala-D-Ala). ATP + UDP-N-acetylmuramoyl-L-alanyl-gamma-D-glutamyl-L-lysine + D-Alanyl-D-alanine <=> ADP + Orthophosphate + UDPMurNAc(oyl-L-Ala-D-gamma-Glu-L-Lys-D-Ala-D-Ala) (R04573, EC 6.3.2.10). Catalysed by UDP-N-acetylmuramoyl-tripeptide--D-alanyl-D-alanine ligase: BLM15_01295.
UDPMurNAc(oyl-L-Ala-D-gamma-Glu-L-Lys-D-Ala-D-Ala) <=> MurAc(oyl-L-Ala-D-gamma-Glu-L-Lys-D-Ala-D-Ala)-diphospho-undecaprenol. UDPMurNAc(oyl-L-Ala-D-gamma-Glu-L-Lys-D-Ala-D-Ala) + di-trans,poly-cis-Undecaprenyl phosphate <=> UMP + MurAc(oyl-L-Ala-D-gamma-Glu-L-Lys-D-Ala-D-Ala)-diphospho-undecaprenol (R05629, EC 2.7.8.13). Catalysed by phospho-N-acetylmuramoyl-pentapeptide-transferase: BLM15_01300.
MurAc(oyl-L-Ala-D-gamma-Glu-L-Lys-D-Ala-D-Ala)-diphospho-undecaprenol <=> Undecaprenyl-diphospho-N-acetylmuramoyl-(N-acetylglucosamine)-L-alanyl-gamma-D-glutamyl-L-lysyl-D-alanyl-D-alanine. MurAc(oyl-L-Ala-D-gamma-Glu-L-Lys-D-Ala-D-Ala)-diphospho-undecaprenol + UDP-N-acetyl-alpha-D-glucosamine <=> Undecaprenyl-diphospho-N-acetylmuramoyl-(N-acetylglucosamine)-L-alanyl-gamma-D-glutamyl-L-lysyl-D-alanyl-D-alanine + UDP (R05662, EC 2.4.1.227). Catalysed by UDP-N-acetylglucosamine--N-acetylmuramyl-(pentapeptide) pyrophosphoryl-undecaprenol N-acetylglucosamine transferase: BLM15_01330.
XTP <=> Xanthosine 5'-phosphate. XTP + H2O <=> Xanthosine 5'-phosphate + Diphosphate (R02720, EC 3.6.1.66). Catalysed by XTP/dITP diphosphohydrolase: BLM15_20880.
5-Hydroxyindoleacetaldehyde <=> Serotonin. Serotonin + H2O + Oxygen <=> 5-Hydroxyindoleacetaldehyde + Ammonia + Hydrogen peroxide (R02908, EC 1.4.3.4). Catalysed by monoamine oxidase: BLM15_02760.
Pantetheine <=> Pantetheine 4'-phosphate. ATP + Pantetheine <=> ADP + Pantetheine 4'-phosphate (R02971, EC 2.7.1.33). Catalysed by type I pantothenate kinase: BLM15_21040.
Vinylacetyl-CoA <=> Crotonoyl-CoA (R03031, EC 5.3.3.3). Catalysed by 4-hydroxybutyryl-CoA dehydratase / vinylacetyl-CoA-Delta-isomerase: BLM15_19040.
UDP-N-acetylmuramoyl-L-alanine <=> UDP-N-acetylmuramate. ATP + UDP-N-acetylmuramate + L-Alanine <=> ADP + Orthophosphate + UDP-N-acetylmuramoyl-L-alanine (R03193, EC 6.3.2.8). Catalysed by UDP-N-acetylmuramate--alanine ligase: BLM15_01335.
O-Acetyl-L-homoserine <=> L-Cystathionine. O-Acetyl-L-homoserine + L-Cysteine <=> L-Cystathionine + Acetate (R03217, EC 2.5.1.48). Catalysed by cystathionine gamma-synthase: BLM15_27135.
4-Trimethylammoniobutanal <=> 4-Trimethylammoniobutanoate. 4-Trimethylammoniobutanal + NAD+ + H2O <=> 4-Trimethylammoniobutanoate + NADH + H+ (R03283, EC 1.2.1.3). Catalysed by aldehyde dehydrogenase (NAD+): BLM15_09405, BLM15_11325, BLM15_13615, BLM15_16950.
2-Carboxy-2,5-dihydro-5-oxofuran-2-acetate <=> 3-Carboxy-cis,cis-muconate (R03307, EC 5.5.1.2). Catalysed by 3-carboxy-cis,cis-muconate cycloisomerase: BLM15_03110, BLM15_26130.
3-Carboxy-cis,cis-muconate <=> 3,4-Dihydroxybenzoate. 3,4-Dihydroxybenzoate + Oxygen <=> 3-Carboxy-cis,cis-muconate (R01631, EC 1.13.11.3). Catalysed by protocatechuate 3,4-dioxygenase, alpha subunit: BLM15_17995; protocatechuate 3,4-dioxygenase, beta subunit: BLM15_17990.
(R)-3-(4-Hydroxyphenyl)lactate <=> 3-(4-Hydroxyphenyl)pyruvate. (R)-3-(4-Hydroxyphenyl)lactate + NAD+ <=> 3-(4-Hydroxyphenyl)pyruvate + NADH + H+ (R03337, EC 1.1.1.237). Catalysed by hydroxycarboxylate dehydrogenase B: BLM15_06645.
(R)-3-(4-Hydroxyphenyl)lactate <=> 3-(4-Hydroxyphenyl)pyruvate. (R)-3-(4-Hydroxyphenyl)lactate + NADP+ <=> 3-(4-Hydroxyphenyl)pyruvate + NADPH + H+ (R03339, EC 1.1.1.237). Catalysed by hydroxycarboxylate dehydrogenase B: BLM15_06645.
L-Hydroxylysine <=> 5-Phosphooxy-L-lysine. GTP + L-Hydroxylysine <=> GDP + 5-Phosphooxy-L-lysine (R03378, EC 2.7.1.81). Catalysed by hydroxylysine kinase: BLM15_17660.
2-Carboxy-2,5-dihydro-5-oxofuran-2-acetate <=> 2-Oxo-2,3-dihydrofuran-5-acetate. 2-Carboxy-2,5-dihydro-5-oxofuran-2-acetate <=> 2-Oxo-2,3-dihydrofuran-5-acetate + CO2 (R03470, EC 4.1.1.44). Catalysed by 4-carboxymuconolactone decarboxylase: BLM15_04350, BLM15_04705, BLM15_10885, BLM15_17985, BLM15_20390.
2',3'-Cyclic AMP <=> 3'-AMP. 2',3'-Cyclic AMP + H2O <=> 3'-AMP (R03537, EC 3.1.4.16). Catalysed by 2',3'-cyclic-nucleotide 2'-phosphodiesterase / 3'-nucleotidase: cpdB (BLM15_13660); 2',3'-cyclic-nucleotide 2'-phosphodiesterase: BLM15_28535.
3'-AMP <=> Adenosine. 3'-AMP + H2O <=> Adenosine + Orthophosphate (R01562, EC 3.1.3.6). Catalysed by 2',3'-cyclic-nucleotide 2'-phosphodiesterase / 3'-nucleotidase: cpdB; 5'/3'-nucleotidase: BLM15_09715.
2',3'-Cyclic UMP <=> 3'-UMP. 2',3'-Cyclic UMP + H2O <=> 3'-UMP (R03538, EC 3.1.4.16). Catalysed by 2',3'-cyclic-nucleotide 2'-phosphodiesterase / 3'-nucleotidase: cpdB; 2',3'-cyclic-nucleotide 2'-phosphodiesterase: BLM15_28535.
3'-UMP <=> Uridine. 3'-UMP + H2O <=> Uridine + Orthophosphate (R01877, EC 3.1.3.6). Catalysed by 2',3'-cyclic-nucleotide 2'-phosphodiesterase / 3'-nucleotidase: cpdB; 5'/3'-nucleotidase: BLM15_09715.
Cyanate <=> Carbamate. Cyanate + H+ + HCO3- <=> CO2 + Carbamate (R03546, EC 4.2.1.104). Catalysed by cyanate lyase: BLM15_27520.
Carbamate <=> Carbamoyl phosphate. ATP + Carbamate <=> ADP + Carbamoyl phosphate (R01395, EC 6.3.5.5). Catalysed by carbamoyl-phosphate synthase large subunit: BLM15_00670; carbamoyl-phosphate synthase small subunit: BLM15_00765.
L-Selenocysteine <=> L-Alanine + Hydrogen selenide. L-Selenocysteine + Reduced acceptor <=> Hydrogen selenide + L-Alanine + Acceptor (R03599, EC 4.4.1.16). Catalysed by cysteine desulfurase / selenocysteine lyase: BLM15_00815, BLM15_05515.
Aminoacetone <=> Methylglyoxal. Aminoacetone + H2O + Oxygen <=> Methylglyoxal + Ammonia + Hydrogen peroxide (R02529, EC 1.4.3.4). Catalysed by monoamine oxidase: BLM15_02760.
Phylloquinone <=> Phylloquinol. Phylloquinone + NADH + H+ <=> Phylloquinol + NAD+ (R03816, EC 1.6.5.2). Catalysed by NAD(P)H dehydrogenase (quinone): BLM15_00085, BLM15_27650; NAD(P)H dehydrogenase (quinone): BLM15_08285.
Glutaminyl-tRNA <=> L-Glutamyl-tRNA(Gln). Glutaminyl-tRNA + L-Glutamate + Orthophosphate + ADP <=> L-Glutamyl-tRNA(Gln) + L-Glutamine + ATP + H2O (R03905, EC 6.3.5.7). Catalysed by aspartyl-tRNA(Asn)/glutamyl-tRNA(Gln) amidotransferase subunit A: gatA (BLM15_06675), BLM15_10650, BLM15_13080, BLM15_27435; aspartyl-tRNA(Asn)/glutamyl-tRNA(Gln) amidotransferase subunit B: gatB (BLM15_08400); aspartyl-tRNA(Asn)/glutamyl-tRNA(Gln) amidotransferase subunit C: BLM15_06680.
2',3'-Cyclic CMP <=> 3'-CMP. 2',3'-Cyclic CMP + H2O <=> 3'-CMP (R03929, EC 3.1.4.16). Catalysed by 2',3'-cyclic-nucleotide 2'-phosphodiesterase / 3'-nucleotidase: cpdB; 2',3'-cyclic-nucleotide 2'-phosphodiesterase: BLM15_28535.
3'-CMP <=> Cytidine. 3'-CMP + H2O <=> Cytidine + Orthophosphate (R02370, EC 3.1.3.6). Catalysed by 2',3'-cyclic-nucleotide 2'-phosphodiesterase / 3'-nucleotidase: cpdB; 5'/3'-nucleotidase: BLM15_09715.
2-Hydroxyglutarate <=> 2-Hydroxyglutaryl-CoA. Acetyl-CoA + 2-Hydroxyglutarate <=> Acetate + 2-Hydroxyglutaryl-CoA (R04000, EC 2.8.3.12). Catalysed by glutaconate CoA-transferase, subunit A: BLM15_06135; glutaconate CoA-transferase, subunit B: BLM15_06130.
3-Hydroxyisovaleryl-CoA <=> 3-Methylcrotonyl-CoA. 3-Hydroxyisovaleryl-CoA <=> 3-Methylcrotonyl-CoA + H2O (R04137, EC 4.2.1.17). Catalysed by enoyl-CoA hydratase: BLM15_20820; 3-hydroxyacyl-CoA dehydrogenase / enoyl-CoA hydratase / 3-hydroxybutyryl-CoA epimerase: BLM15_15155.
alpha-D-Galactosyl-(1->4)-beta-D-galactosyl-(1->4)-beta-D-glucosyl-(1<->1)-ceramide <=> Lactosylceramide. alpha-D-Galactosyl-(1->4)-beta-D-galactosyl-(1->4)-beta-D-glucosyl-(1<->1)-ceramide + H2O <=> D-Galactose + Lactosylceramide (R03618, EC 3.2.1.22). Catalysed by alpha-galactosidase: BLM15_26155.
(2S,3S)-3-Hydroxy-2-methylbutanoyl-CoA <=> 2-Methylacetoacetyl-CoA. (2S,3S)-3-Hydroxy-2-methylbutanoyl-CoA + NAD+ <=> 2-Methylacetoacetyl-CoA + NADH + H+ (R04203, EC 1.1.1.35). Catalysed by 3-hydroxyacyl-CoA dehydrogenase / enoyl-CoA hydratase / 3-hydroxybutyryl-CoA epimerase: BLM15_15155.
(2S,3S)-3-Hydroxy-2-methylbutanoyl-CoA <=> 2-Methylbut-2-enoyl-CoA. (2S,3S)-3-Hydroxy-2-methylbutanoyl-CoA <=> 2-Methylbut-2-enoyl-CoA + H2O (R04204, EC 4.2.1.17). Catalysed by enoyl-CoA hydratase: BLM15_20820; 3-hydroxyacyl-CoA dehydrogenase / enoyl-CoA hydratase / 3-hydroxybutyryl-CoA epimerase: BLM15_15155.
2-Methylbut-2-enoyl-CoA <=> (S)-2-Methylbutanoyl-CoA. (S)-2-Methylbutanoyl-CoA + Acceptor <=> 2-Methylbut-2-enoyl-CoA + Reduced acceptor (R03172, EC 1.3.8.7). Catalysed by acyl-CoA dehydrogenase: BLM15_10595, BLM15_13650, BLM15_15660, BLM15_23115.
(1E)-4-Oxobut-1-ene-1,2,4-tricarboxylate <=> (1E,3E)-4-Hydroxybuta-1,3-diene-1,2,4-tricarboxylate (R07839, EC 5.3.2.8). Catalysed by 4-oxalomesaconate tautomerase: BLM15_26405.
4-Carboxy-4-hydroxy-2-oxoadipate <=> (1E)-4-Oxobut-1-ene-1,2,4-tricarboxylate. 4-Carboxy-4-hydroxy-2-oxoadipate <=> (1E)-4-Oxobut-1-ene-1,2,4-tricarboxylate + H2O (R04478, EC 4.2.1.83). Catalysed by 4-oxalomesaconate hydratase: BLM15_26410.
3-(3-Hydroxyphenyl)propanoic acid <=> 3-(2,3-Dihydroxyphenyl)propanoate. 3-(3-Hydroxyphenyl)propanoic acid + Oxygen + NADH + H+ <=> 3-(2,3-Dihydroxyphenyl)propanoate + H2O + NAD+ (R06786, EC 1.14.13.127). Catalysed by 3-(3-hydroxy-phenyl)propionate hydroxylase: BLM15_11175.
5-Hydroxyindoleacetaldehyde <=> 5-Hydroxyindoleacetate. 5-Hydroxyindoleacetaldehyde + NAD+ + H2O <=> 5-Hydroxyindoleacetate + H+ + NADH (R04903, EC 1.2.1.3). Catalysed by aldehyde dehydrogenase (NAD+): BLM15_09405, BLM15_11325, BLM15_13615, BLM15_16950.
5-Hydroxykynurenamine <=> 4,6-Dihydroxyquinoline. 5-Hydroxykynurenamine + H2O + Oxygen <=> 4,6-Dihydroxyquinoline + Ammonia + Hydrogen peroxide + H2O (R04908, EC 1.4.3.4). Catalysed by monoamine oxidase: BLM15_02760.
L-Selenocysteine <=> L-Selenocystathionine. O-Phosphorylhomoserine + L-Selenocysteine <=> L-Selenocystathionine + Orthophosphate (R04944, EC 2.5.1.48). Catalysed by cystathionine gamma-synthase: BLM15_27135.
L-Selenocystathionine <=> Selenohomocysteine. L-Selenocystathionine + H2O <=> Selenohomocysteine + Ammonia + Pyruvate (R04941, EC 4.4.1.13). Catalysed by cysteine-S-conjugate beta-lyase: BLM15_00405, BLM15_00950, BLM15_08180; cysteine-S-conjugate beta-lyase: BLM15_14005.
Selenohomocysteine <=> L-Selenomethionine. Selenohomocysteine + 5-Methyltetrahydropteroyltri-L-glutamate <=> L-Selenomethionine + Tetrahydropteroyltri-L-glutamate (R09365, EC 2.1.1.13, 2.1.1.14). Catalysed by 5-methyltetrahydrofolate--homocysteine methyltransferase: BLM15_01160; 5-methyltetrahydropteroyltriglutamate--homocysteine methyltransferase: BLM15_11445.
L-Selenomethionine <=> Methaneselenol. L-Selenomethionine + H2O <=> Methaneselenol + Ammonia + 2-Oxobutanoate (R04770, EC 4.4.1.11). Catalysed by methionine-gamma-lyase: BLM15_12605.
L-Selenomethionine <=> Selenomethionyl-tRNA(Met). ATP + L-Selenomethionine + tRNA(Met) <=> AMP + Diphosphate + Selenomethionyl-tRNA(Met) (R04773, EC 6.1.1.10). Catalysed by methionyl-tRNA synthetase: BLM15_05990.
L-Selenocysteine <=> L-Selenocystathionine. O-Succinyl-L-homoserine + L-Selenocysteine <=> L-Selenocystathionine + Succinate (R04946, EC 2.5.1.48). Catalysed by cystathionine gamma-synthase: BLM15_27135.
2',3'-Cyclic GMP <=> Guanosine 3'-phosphate. 2',3'-Cyclic GMP + H2O <=> Guanosine 3'-phosphate (R05135, EC 3.1.4.16). Catalysed by 2',3'-cyclic-nucleotide 2'-phosphodiesterase / 3'-nucleotidase: cpdB; 2',3'-cyclic-nucleotide 2'-phosphodiesterase: BLM15_28535.
Guanosine 3'-phosphate <=> Guanosine. Guanosine 3'-phosphate + H2O <=> Guanosine + Orthophosphate (R02148, EC 3.1.3.6). Catalysed by 2',3'-cyclic-nucleotide 2'-phosphodiesterase / 3'-nucleotidase: cpdB; 5'/3'-nucleotidase: BLM15_09715.
trans-3-Chloroacrylic acid <=> trans-3-Chloroallyl aldehyde. trans-3-Chloroallyl aldehyde + H2O <=> trans-3-Chloroacrylic acid + 2 H+ (R05237, EC 1.2.1.3). Catalysed by aldehyde dehydrogenase (NAD+): BLM15_09405, BLM15_11325, BLM15_13615, BLM15_16950.
trans-3-Chloroallyl aldehyde <=> trans-3-Chloro-2-propene-1-ol. trans-3-Chloro-2-propene-1-ol + NAD+ <=> trans-3-Chloroallyl aldehyde + NADH + H+ (R05233, EC 1.1.1.1). Catalysed by S-(hydroxymethyl)glutathione dehydrogenase / alcohol dehydrogenase: BLM15_00030.
cis-3-Chloroacrylic acid <=> cis-3-Chloroallyl aldehyde. cis-3-Chloroallyl aldehyde + H2O <=> cis-3-Chloroacrylic acid + 2 H+ (R05238, EC 1.2.1.3). Catalysed by aldehyde dehydrogenase (NAD+): BLM15_09405, BLM15_11325, BLM15_13615, BLM15_16950.
cis-3-Chloroallyl aldehyde <=> cis-3-Chloro-2-propene-1-ol. cis-3-Chloro-2-propene-1-ol + NAD+ <=> cis-3-Chloroallyl aldehyde + NADH + H+ (R05234, EC 1.1.1.1). Catalysed by S-(hydroxymethyl)glutathione dehydrogenase / alcohol dehydrogenase: BLM15_00030.
Chloroacetic acid <=> Chloroacetaldehyde. Chloroacetaldehyde + NAD+ + H2O <=> Chloroacetic acid + NADH + H+ (R05286, EC 1.2.1.3). Catalysed by aldehyde dehydrogenase (NAD+): BLM15_09405, BLM15_11325, BLM15_13615, BLM15_16950.
Chloroacetic acid <=> Glycolate. Chloroacetic acid + H2O <=> Glycolate + Hydrochloric acid (R05287, EC 3.8.1.2, 3.8.1.3). Catalysed by 2-haloacid dehalogenase: BLM15_00070, BLM15_16945; haloacetate dehalogenase: BLM15_14380, BLM15_15025, BLM15_29815.
2-Chloromaleylacetate <=> 2-Maleylacetate. 2-Chloromaleylacetate + NADH <=> 2-Maleylacetate + NAD+ + Cl- (R05355, EC 1.3.1.32). Catalysed by maleylacetate reductase: BLM15_12145.
4-Chlorocatechol <=> 5-Chloro-2-hydroxymuconic semialdehyde. 4-Chlorocatechol + Oxygen <=> 5-Chloro-2-hydroxymuconic semialdehyde (R05406, EC 1.13.11.2). Catalysed by catechol 2,3-dioxygenase: BLM15_17115, BLM15_18875.
Cobalt-precorrin 3 <=> Cobalt-precorrin 4. Cobalt-precorrin 3 + S-Adenosyl-L-methionine <=> Cobalt-precorrin 4 + S-Adenosyl-L-homocysteine (R05809, EC 2.1.1.131). Catalysed by precorrin-3B C17-methyltransferase / cobalt-factor III methyltransferase: BLM15_18795.
L-Allothreonine <=> Glycine. L-Allothreonine <=> Glycine + Acetaldehyde (R06171, EC 4.1.2.48). Catalysed by threonine aldolase: BLM15_23605.
(R,R)-Tartaric acid <=> 2-Hydroxy-3-oxosuccinate. (R,R)-Tartaric acid + NAD+ <=> 2-Hydroxy-3-oxosuccinate + NADH + H+ (R06180, EC 1.1.1.93). Catalysed by tartrate dehydrogenase/decarboxylase / D-malate dehydrogenase: BLM15_14375.
3-Fluoro-cis,cis-muconate <=> 4-Fluoromuconolactone (R08116, EC 5.5.1.1). Catalysed by muconate cycloisomerase: BLM15_10010.
FADH2 <=> FAD. FADH2 + NAD+ <=> FAD + NADH + H+ (R09748, EC 1.5.1.36). Catalysed by flavin-dependent trigonelline monooxygenase, reductase component: BLM15_04965.
1D-chiro-Inositol <=> 1-Keto-D-chiro-inositol. 1D-chiro-Inositol + NAD+ <=> 1-Keto-D-chiro-inositol + NADH + H+ (R09951, EC 1.1.1.369). Catalysed by myo-inositol 2-dehydrogenase / D-chiro-inositol 1-dehydrogenase: BLM15_26550.
Linamarin <=> Acetone cyanohydrin. Linamarin + H2O <=> Acetone cyanohydrin + beta-D-Glucose (R10040, EC 3.2.1.21). Catalysed by beta-glucosidase: BLM15_01130.
Biotin sulfoxide <=> Biotin. Biotin sulfoxide + NADPH + H+ <=> Biotin + NADP+ + H2O (R10127, EC 1.-.-.-). Catalysed by biotin/methionine sulfoxide reductase: BLM15_06120.
2-Dehydro-3-deoxy-L-fuconate <=> 2,4-Diketo-3-deoxy-L-fuconate. 2-Dehydro-3-deoxy-L-fuconate + NAD+ <=> 2,4-Diketo-3-deoxy-L-fuconate + NADH + H+ (R10690, EC 1.1.1.434). Catalysed by 2-dehydro-3-deoxy-L-fuconate 4-dehydrogenase: BLM15_26905.
(S)-2-Aminobutanoate <=> 2-Oxobutanoate. (S)-2-Aminobutanoate + 2-Oxoglutarate <=> 2-Oxobutanoate + L-Glutamate (R10991, EC 2.6.1.42). Catalysed by branched-chain amino acid aminotransferase: BLM15_00535, BLM15_09280, BLM15_14345.
(S)-2-Aminobutanoate <=> gamma-L-Glutamyl-L-2-aminobutyrate. ATP + L-Glutamate + (S)-2-Aminobutanoate <=> ADP + Orthophosphate + gamma-L-Glutamyl-L-2-aminobutyrate (R10993, EC 6.3.2.2). Catalysed by glutamate---cysteine ligase: BLM15_14935.
gamma-L-Glutamyl-L-2-aminobutyrate <=> Ophthalmate. ATP + gamma-L-Glutamyl-L-2-aminobutyrate + Glycine <=> ADP + Orthophosphate + Ophthalmate (R10994, EC 6.3.2.3). Catalysed by glutathione synthase: BLM15_20630.
Oxamate <=> Oxalate. Oxamate + H2O <=> Oxalate + Ammonia (R11617, EC 3.5.1.126). Catalysed by oxamate amidohydrolase: BLM15_22240.
H. pylori KDO2-lipid IVA <=> Stearoyl-KDO2-lipid IVA. Octadecanoyl-[acyl-carrier protein] + H. pylori KDO2-lipid IVA <=> Stearoyl-KDO2-lipid IVA + Acyl-carrier protein (R12193, EC 2.3.1.-). Catalysed by Kdo2-lipid IVA lauroyltransferase/acyltransferase: BLM15_21655.
Acyl-[acyl-carrier protein] <=> Acyl phosphate. Acyl-[acyl-carrier protein] + Orthophosphate <=> Acyl phosphate + Acyl-carrier protein (R12240, EC 2.3.1.274). Catalysed by phosphate acyltransferase: BLM15_10085.
Daidzin <=> Daidzein. Daidzin + H2O <=> Daidzein + beta-D-Glucose (R13051, EC 3.2.1.21). Catalysed by beta-glucosidase: BLM15_01130.
2-Aminoethylphosphonate <=> Phosphonoacetaldehyde. 2-Aminoethylphosphonate + Oxygen + H2O <=> Phosphonoacetaldehyde + Ammonia + Hydrogen peroxide (R13389, EC 1.5.3.27). Catalysed by 2-(methylaminoethyl)phosphonate oxidase: BLM15_19365.
Acyl-[acyl-carrier protein] + Malonyl-[acyl-carrier protein] <=> 3-Oxoacyl-[acyl-carrier protein] + CO2 + Acyl-carrier protein (R02768, EC 2.3.1.179, 2.3.1.41). Catalysed by 3-oxoacyl-[acyl-carrier-protein] synthase I: BLM15_17540; 3-oxoacyl-[acyl-carrier-protein] synthase II: BLM15_02635, BLM15_07055, BLM15_21680, BLM15_21685.

## Other genes on the map
BLM15_00360: ubiquinol-cytochrome c reductase iron-sulfur subunit [K00411; EC 7.1.1.8]
BLM15_00365: cytochrome b [K00412]
BLM15_00370: cytochrome c1 [K00413]
BLM15_08310: acyl-CoA desaturase [K00507; EC 1.14.19.1]
BLM15_14735: F0F1 ATP synthase subunit A [K02108]
BLM15_14745: F0F1 ATP synthase subunit B' [K02109]
BLM15_14750: ATP F0F1 synthase subunit B [K02109]
BLM15_14740: ATP synthase F0 subunit C [K02110]
BLM15_22540: F0F1 ATP synthase subunit alpha [K02111; EC 7.1.2.2, 7.2.2.1]
BLM15_22550: F0F1 ATP synthase subunit beta [K02112; EC 7.1.2.2, 7.2.2.1]
BLM15_22535: ATP synthase F1 subunit delta [K02113]
BLM15_22555: ATP synthase F1 subunit epsilon [K02114]
BLM15_22545: F0F1 ATP synthase subunit gamma [K02115]
BLM15_14805: cytochrome c oxidase assembly protein [K02258]
BLM15_04865: cytochrome c oxidase subunit I [K02274; EC 7.1.1.9]
BLM15_14795: cytochrome c oxidase subunit I [K02274; EC 7.1.1.9]
BLM15_04860: cytochrome-c oxidase [K02275; EC 7.1.1.9]
BLM15_14790: cytochrome c oxidase subunit II [K02275; EC 7.1.1.9]
BLM15_30740: cytochrome c oxidase subunit II [K02275; EC 7.1.1.9]
BLM15_04870: cytochrome-c oxidase [K02276; EC 7.1.1.9]
BLM15_04875: bb3-type cytochrome oxidase subunit IV [K02276; EC 7.1.1.9]
BLM15_14810: cytochrome c oxidase subunit 3 [K02276; EC 7.1.1.9]
BLM15_04880: cytochrome C oxidase subunit IV [K02277; EC 7.1.1.9]
BLM15_01735: cytochrome o ubiquinol oxidase subunit III [K02299]
BLM15_01740: cytochrome o ubiquinol oxidase subunit IV [K02300]
BLM15_22785: fucose-binding protein [K02431; EC 5.1.3.29]
BLM15_28585: glucosamine-6-phosphate deaminase [K02564; EC 3.5.99.6]
BLM15_01285: penicillin-binding protein [K03587; EC 3.4.16.4]
BLM15_23440: monofunctional biosynthetic peptidoglycan transglycosylase [K03814; EC 2.4.99.28]
BLM15_24130: FAD-dependent oxidoreductase [K03885; EC 1.6.5.9]
BLM15_05440: penicillin-binding protein [K05366; EC 2.4.99.28, 3.4.16.4]
BLM15_14235: penicillin-binding protein [K05366; EC 2.4.99.28, 3.4.16.4]
BLM15_20155: penicillin-binding protein [K05366; EC 2.4.99.28, 3.4.16.4]
BLM15_22500: penicillin-binding protein 1C [K05367; EC 2.4.99.28]
BLM15_04180: hypothetical protein [K07258; EC 3.4.16.4]
BLM15_06005: D-alanyl-D-alanine carboxypeptidase [K07258; EC 3.4.16.4]
BLM15_02865: hypothetical protein [K08738]
BLM15_04855: cytochrome c family protein [K08738]
BLM15_15255: hypothetical protein [K08738]
BLM15_15980: cytochrome c family protein [K08738]
BLM15_18615: cytochrome c family protein [K08738]
BLM15_19065: hypothetical protein [K08738]
BLM15_25485: cytochrome c family protein [K08738]
BLM15_30745: cytochrome c oxidase subunit I [K15408; EC 7.1.1.9]

## Modules complete in this genome
Valine/isoleucine biosynthesis, pyruvate => valine / 2-oxobutanoate => isoleucine (M00019)
Serine biosynthesis, glycerate-3P => serine (M00020)
Cysteine biosynthesis, serine => cysteine (M00021)
Tryptophan biosynthesis, chorismate => tryptophan (M00023)
Tetrahydrofolate biosynthesis, GTP => THF (M00126)
Histidine biosynthesis, PRPP => histidine (M00026)
Ornithine biosynthesis, glutamate => ornithine (M00028)
De novo purine biosynthesis, PRPP + glutamine => IMP (M00048)
Adenine ribonucleotide biosynthesis, IMP => ADP,ATP (M00049)
Guanine ribonucleotide biosynthesis, IMP => GDP,GTP (M00050)
Pyrimidine ribonucleotide biosynthesis, UMP => UDP/UTP,CDP/CTP (M00052)
Polyamine biosynthesis, arginine => ornithine => putrescine (M00134)
Deoxyribonucleotide biosynthesis, ADP/GDP/CDP/UDP => dATP/dGTP/dCTP/dUTP (M00053)
beta-Oxidation, acyl-CoA synthesis (M00086)
GABA biosynthesis, eukaryotes, putrescine => GABA (M00135)
Glucuronate degradation, glucuronate => pyruvate + glyceraldehyde-3P (M00061)
C1-unit interconversion, prokaryotes (M00140)
Tyrosine degradation, tyrosine => homogentisate (M00044)
Histidine degradation, histidine => N-formiminoglutamate => glutamate (M00045)
NADH:quinone oxidoreductase, prokaryotes (M00144)
Succinate dehydrogenase, prokaryotes (M00149)
Citrate cycle, first carbon oxidation, oxaloacetate => 2-oxoglutarate (M00010)
Citrate cycle, second carbon oxidation, 2-oxoglutarate => oxaloacetate (M00011)
Glycolysis, core module involving three-carbon compounds (M00002)
Gluconeogenesis, oxaloacetate => fructose-6P (M00003)
Pentose phosphate pathway (Pentose phosphate cycle) (M00004)
PRPP biosynthesis, ribose-5P => PRPP (M00005)
Pentose phosphate pathway, oxidative phase, glucose-6P => ribulose-5P (M00006)
NAD biosynthesis, aspartate => quinolinate => NAD (M00115)
Glutathione biosynthesis, glutamate => glutathione (M00118)
Pentose phosphate pathway, non-oxidative phase, fructose-6P => ribose-5P (M00007)
Citrate cycle (TCA cycle, Krebs cycle) (M00009)
Proline biosynthesis, glutamate => proline (M00015)
Lysine biosynthesis, succinyl-DAP pathway, aspartate => lysine (M00016)
Methionine biosynthesis, aspartate => homoserine => methionine (M00017)
Threonine biosynthesis, aspartate => homoserine => threonine (M00018)
Coenzyme A biosynthesis, pantothenate => CoA (M00120)
Propanoyl-CoA metabolism, propanoyl-CoA => succinyl-CoA (M00741)
Cytochrome bc1 complex respiratory unit (M00151)
Cytochrome c oxidase, prokaryotes (M00155)
UDP-Glc biosynthesis, Glc => UDP-Glc (M00549)
Glycine cleavage system (M00621)
Cytochrome o ubiquinol oxidase (M00417)
Assimilatory nitrate reduction, nitrate => ammonia (M00531)
Sulfur oxidation, SOX system, thiosulfate => sulfate (M00595)
Isoleucine biosynthesis, threonine => 2-oxobutanoate => isoleucine (M00570)
F-type ATPase, prokaryotes and chloroplasts (M00157)
Leucine biosynthesis, 2-oxoisovalerate => 2-oxoisocaproate (M00432)
Fatty acid biosynthesis, initiation (M00082)
Fatty acid biosynthesis, elongation (M00083)
CAM (Crassulacean acid metabolism), dark (M00168)
Pyruvate oxidation, pyruvate => acetyl-CoA (M00307)
Phthalate degradation, phthalate => protocatechuate (M00623)
beta-Oxidation (M00087)
Phosphatidylcholine (PC) biosynthesis, PE => PC (M00091)
Phosphatidylethanolamine (PE) biosynthesis, PA => PS => PE (M00093)
CAM (Crassulacean acid metabolism), light (M00169)
Arginine biosynthesis, ornithine => arginine (M00844)
Glycogen degradation, glycogen => glucose-6P (M00855)
dTDP-L-Rha biosynthesis, Glc-1P => dTDP-L-Rha (M00793)
Lipoic acid biosynthesis, plants and bacteria, octanoyl-ACP => dihydrolipoyl-E2/H (M00881)
Molybdenum cofactor biosynthesis, GTP => molybdenum cofactor (M00880)
Pyrimidine deoxyribonucleotide biosynthesis, UDP => dTTP (M00938)
Proline degradation, proline => glutamate (M00970)
Guanine ribonucleotide degradation, GMP => Urate (M00959)
UDP-GlcNAc biosynthesis, prokaryotes, Fru-6P => UDP-GlcNAc (M00909)
Adenine ribonucleotide degradation, AMP => Urate (M00958)
Ectoine degradation, ectoine => aspartate (M00919)
Thiamine salvage pathway, HMP/HET => TMP (M00899)
UDP-MurNAc biosynthesis, Fru-6P => UDP-MurNAc (M00995)
UDP-GlcA/GalA biosynthesis, UDP-Glc => UDP-GlcA => UDP-GalA (M00999)
GDP-Man biosynthesis, Fru-6P => GDP-Man (M01000)

## Related pathways
Glycolysis / Gluconeogenesis; Citrate cycle (TCA cycle); Pentose phosphate pathway; Pentose and glucuronate interconversions; Fructose and mannose metabolism; Galactose metabolism; Ascorbate and aldarate metabolism; Fatty acid biosynthesis; Fatty acid degradation; Ubiquinone and other terpenoid-quinone biosynthesis; Oxidative phosphorylation; Arginine biosynthesis; Purine metabolism; Pyrimidine metabolism; Alanine, aspartate and glutamate metabolism; Glycine, serine and threonine metabolism; Monobactam biosynthesis; Cysteine and methionine metabolism; Valine, leucine and isoleucine degradation; Valine, leucine and isoleucine biosynthesis; Lysine biosynthesis; Lysine degradation; Penicillin and cephalosporin biosynthesis; Arginine and proline metabolism; Carbapenem biosynthesis; Histidine metabolism; Tyrosine metabolism; Phenylalanine metabolism; Chlorocyclohexane and chlorobenzene degradation; Benzoate degradation; Fluorobenzoate degradation; Tryptophan metabolism; Phenylalanine, tyrosine and tryptophan biosynthesis; Novobiocin biosynthesis; Phenazine biosynthesis; beta-Alanine metabolism; Taurine and hypotaurine metabolism; Phosphonate and phosphinate metabolism; Selenocompound metabolism; Cyanoamino acid metabolism; D-Amino acid metabolism; Glutathione metabolism; Starch and sucrose metabolism; Amino sugar and nucleotide sugar metabolism; Streptomycin biosynthesis; Polyketide sugar unit biosynthesis; Acarbose and validamycin biosynthesis; Lipopolysaccharide biosynthesis; O-Antigen nucleotide sugar biosynthesis; Exopolysaccharide biosynthesis; Peptidoglycan biosynthesis; Teichoic acid biosynthesis; Glycerolipid metabolism; Inositol phosphate metabolism; Glycerophospholipid metabolism; Sphingolipid metabolism; Pyruvate metabolism; Dioxin degradation; Xylene degradation; Toluene degradation; Polycyclic aromatic hydrocarbon degradation; Chloroalkane and chloroalkene degradation; Naphthalene degradation; Aminobenzoate degradation; Glyoxylate and dicarboxylate metabolism; Nitrotoluene degradation; Propanoate metabolism; Styrene degradation; Butanoate metabolism; C5-Branched dibasic acid metabolism; One carbon pool by folate; Methane metabolism; Carbon fixation by Calvin cycle; Other carbon fixation pathways; Thiamine metabolism; Riboflavin metabolism; Vitamin B6 metabolism; Nicotinate and nicotinamide metabolism; Pantothenate and CoA biosynthesis; Biotin metabolism; Lipoic acid metabolism; Folate biosynthesis; Atrazine degradation; Porphyrin metabolism; Terpenoid backbone biosynthesis; Carotenoid biosynthesis; Pinene, camphor and geraniol degradation; Nitrogen metabolism; Sulfur metabolism; Caprolactam degradation; Degradation of flavonoids; Biosynthesis of various plant secondary metabolites; Biosynthesis of unsaturated fatty acids; Biosynthesis of siderophore group nonribosomal peptides; Biosynthesis of vancomycin group antibiotics
